1965555.0 (lanl/friendlyNets): Glycolysis / Gluconeogenesis
Organism: Lachnoclostridium sp. An131
18 reactions and 25 genes.
The model file names no subsystems; reactions are grouped by the subsystem or pathway that their identifiers have in BiGG, VMH, KEGG or MetaCyc, so a group may be only a fragment of its pathway.

- Oxaloacetate + ATP => CO2 + Phosphoenolpyruvate + ADP in the cytosol. ATP:oxaloacetate carboxy-lyase (transphosphorylating;phosphoenolpyruvate-forming) (EC 4.1.1.49), encoded by WP_087163964.1.
- 2-Phospho-D-glycerate <=> H2O + Phosphoenolpyruvate in the cytosol. 2-phospho-D-glycerate hydro-lyase (phosphoenolpyruvate-forming) (EC 4.2.1.11), encoded by WP_087165953.1.
- H2O + Salicin-6P => beta-D-Glucose 6-phosphate + Saligenin in the cytosol. Salicin 6-phosphate glucohydrolase (EC 3.2.1.86), encoded by WP_087165400.1 or WP_087165552.1 or WP_087166264.1 or WP_087164545.1.
- beta-D-Glucose 6-phosphate <=> D-fructose-6-phosphate in the cytosol. beta-D-Glucose 6-phosphate ketol-isomerase (EC 5.3.1.9), encoded by WP_087164190.1.
- NAD + Phosphate + Glyceraldehyde3-phosphate <=> 1,3-Bisphospho-D-glycerate + NADH + H+ in the cytosol. D-Glyceraldehyde-3-phosphate:NAD+ oxidoreductase(phosphorylating) (EC 1.2.1.12, 1.2.1.59), encoded by WP_087164360.1.
- ATP + 3-Phosphoglycerate <=> ADP + 1,3-Bisphospho-D-glycerate in the cytosol. ATP:3-phospho-D-glycerate 1-phosphotransferase (EC 2.7.2.3), encoded by WP_087164359.1.
- NAD + L-Lactate <=> NADH + Pyruvate + H+ in the cytosol. (S)-Lactate:NAD+ oxidoreductase (EC 1.1.1.27), encoded by WP_087164877.1.
- ATP + Pyruvate => ADP + Phosphoenolpyruvate + H+ in the cytosol. ATP:pyruvate 2-O-phosphotransferase (EC 2.7.1.40), encoded by WP_204248011.1.
- Pyruvate + TPP + H+ => CO2 + 2-Hydroxyethyl-ThPP in the cytosol. pyruvate:thiamin diphosphate acetaldehydetransferase (decarboxylating) (EC 1.2.4.1, 2.2.1.6, 4.1.1.1), encoded by (WP_087164900.1 and WP_087165224.1) or WP_275532743.1.
- Lipoamide + 2-Hydroxyethyl-ThPP <=> TPP + S-Acetyldihydrolipoamide in the cytosol. 2-(alpha-Hydroxyethyl)thiamine diphosphate:lipoamide (EC 1.2.4.1), encoded by WP_275532743.1.
- Acetyl-CoA + Dihydrolipoamide <=> CoA + S-Acetyldihydrolipoamide in the cytosol. acetyl-CoA:enzyme N6-(dihydrolipoyl)lysine S-acetyltransferase (EC 2.3.1.12), encoded by WP_204248039.1.
- Glyceraldehyde3-phosphate <=> Glycerone-phosphate in the cytosol. D-glyceraldehyde-3-phosphate aldose-ketose-isomerase (EC 5.3.1.1), encoded by WP_087164358.1.
- H2O + Arbutin-6P => Quinol + beta-D-Glucose 6-phosphate in the cytosol. Arbutin 6-phosphate glucohydrolase (EC 3.2.1.86), encoded by WP_087165400.1 or WP_087165552.1 or WP_087166264.1 or WP_087164545.1.
- 2-Phospho-D-glycerate <=> 3-Phosphoglycerate in the cytosol. 2-Phospho-D-glycerate 2,3-phosphomutase (EC 5.4.2.1, 5.4.2.11, 5.4.2.12), encoded by WP_087163632.1 or WP_087164941.1.
- Ethanol + NAD <=> NADH + H+ + Acetaldehyde in the cytosol. Ethanol:NAD+ oxidoreductase (EC 1.1.1.1, 1.1.1.71), encoded by WP_087163470.1 or WP_087165081.1 or WP_087165587.1 or WP_275532753.1.
- H2O + NAD + Acetaldehyde => NADH + Acetate + 2 H+ in the cytosol. Acetaldehyde:NAD+ oxidoreductase (EC 1.2.1.3, 1.2.1.5), encoded by WP_087165588.1.
- ATP + CoA + Acetate => PPi + AMP + Acetyl-CoA + H+ in the cytosol. Acetate:CoA ligase (AMP-forming) (EC 6.2.1.1), encoded by WP_087163460.1.
- D-Glucose <=> beta-D-Glucose in the cytosol. D-glucose 1-epimerase (EC 5.1.3.3), encoded by WP_087164035.1.

Genes: WP_087163964.1, WP_275532743.1, WP_204248011.1, WP_087165400.1, WP_087165552.1, WP_087166264.1, WP_087164545.1, WP_087164360.1, WP_087165588.1, WP_087164190.1, WP_087164877.1, WP_087164358.1, WP_204248039.1, WP_087164359.1, WP_087163632.1, WP_087164941.1, WP_087163470.1, WP_087165081.1, WP_087165587.1, WP_275532753.1, WP_087164900.1, WP_087165224.1, WP_087165953.1, WP_087163460.1, WP_087164035.1